putrescine degradation V in an organism or community that the file does not name
Subsystem of GCA_010120595.1 (dienerlab/2026_strain_course), a genome-scale metabolic model of an organism or community that the file does not name. It holds 3 reactions and 1 gene.

1. 3-aminopropanal:NAD+ oxidoreductase, EC 1.2.1.5
   2 H+ + NADH + beta-Alanine <=> H2O + NAD + 3-Aminopropanal  (cytosol)
   Genes: CP038020_1_1807

2. 4-aminobutanal:NAD+ 1-oxidoreductase, EC 1.2.1.3
   H2O + NAD + 4-Aminobutanal => 2 H+ + NADH + GABA  (cytosol)
   Genes: CP038020_1_1807

3. 1-pyrroline dehydrogenase, EC 1.2.1.19
   2 H2O + NAD + 1-Pyrroline => 2 H+ + NADH + GABA  (cytosol)
   Genes: CP038020_1_1807